D-Glutamine and D-glutamate metabolism in Aggregatibacter aphrophilus
Subsystem of KBase model GCF_001262035.1, a genome-scale metabolic model of Aggregatibacter aphrophilus. It holds 3 reactions and 3 genes.
The model file names no subsystems; reactions are grouped by the subsystem or pathway that their identifiers have in BiGG, VMH, KEGG or MetaCyc, so a group may be only a fragment of its pathway.

- ATP + L-Alanine + UDP-MurNAc → ADP + Phosphate + H+ + UDP-N-acetylmuramoyl-L-alanine in the cytosol. UDP-N-acetylmuramate:L-alanine ligase (ADP-forming) (EC 6.3.2.8), encoded by ADJ80_RS05530.
- ATP + D-Glutamate + UDP-N-acetylmuramoyl-L-alanine → ADP + Phosphate + H+ + UDP-N-acetylmuramoyl-L-alanyl-D-glutamate in the cytosol. UDP-N-acetylmuramoyl-L-alanine:D-glutamate ligase(ADP-forming) (EC 6.3.2.9), encoded by ADJ80_RS05515.
- L-Glutamate ⇌ D-Glutamate in the cytosol. glutamate racemase (EC 5.1.1.3), encoded by ADJ80_RS10945.